# De Novo Triacylglycerol Biosynthesis TG(20:1(11Z)/22:5(4Z,7Z,10Z,13Z,16Z)/18:4(6Z,9Z,12Z,15Z)) (SMP0136354)

Organism: Mus musculus
Category: Metabolite Pathway / Metabolic

## Description
A triglyceride (TG, triacylglycerol, TAG, or triacylglyceride) is an ester derived from glycerol and three fatty acids. Triglycerides are the main constituents of body fat in humans and other animals, as well as vegetable fat. They are also present in the blood to enable the bidirectional transference of adipose fat and blood glucose from the liver, and are a major component of human skin oils. (Wikipedia) De novo biosynthesis of triglycerides is also known as the phosphatidic acid pathway, and it is mainly associated with the liver and adipose tissue. All membrane-localized enzymes are coloured dark green in the image. First, dihydroxyacetone phosphate (or glycerone phosphate) from glycolysis is used by the cytosolic enzyme glycerol-3-phosphate dehydrogenase [NAD(+)] to synthesize sn-glycerol 3-phosphate. Second, the mitochondrial outer membrane enzyme glycerol-3-phosphate acyltransferase esterifies an acyl-group to the sn-1 position of sn-glycerol 3-phosphate to form 1-acyl-sn-glycerol 3-phosphate (lysophosphatidic acid or LPA). The next three steps are localized to the endoplasmic reticulum membrane. The enzyme 1-acyl-sn-glycerol-3-phosphate acyltransferase converts LPA into phosphatidic acid (1,2-diacyl-sn-glycerol 3-phosphate) by esterifying an acyl-group to the sn-2 position of the glycerol backbone. Next, magnesium-dependent phosphatidate phosphatase catalyzes the conversion of phosphatidic acid into diacylglycerol. Last, the enzyme diacylglycerol O-acyltransferase synthesizes triacylglycerol from diacylglycerol and a fatty acyl-CoA.

## Proteins
Glycerol-3-phosphate dehydrogenase [NAD(+)], cytoplasmic (Gpd1, P13707); Glycerol-3-phosphate dehydrogenase [NAD(+)], cytoplasmic (Gpd1, Q5DTS5); Glycerol-3-phosphate acyltransferase; 1-acyl-sn-glycerol-3-phosphate acyltransferase

## Genes in the diagram
Gpam, Agpat1, Lpin1, Dgat1

## Metabolites
Coenzyme A; DG(20:1(11Z)/22:5(4Z,7Z,10Z,13Z,16Z)/0:0); Dihydroxyacetone phosphate; Glycerol 3-phosphate; Gondoyl-CoA; Hydrogen Ion; LysoPA(20:1(11Z)/0:0); NAD; NADH; Osbondoyl-CoA; PA(20:1(11Z)/22:5(4Z,7Z,10Z,13Z,16Z)); Phosphate; Stearidonoyl-CoA; TG(20:1(11Z)/22:5(4Z,7Z,10Z,13Z,16Z)/18:4(6Z,9Z,12Z,15Z)); Water

## Reactions among these elements
1. Dihydroxyacetone phosphate + NADH => Glycerol 3-phosphate + NAD; catalyst: Glycerol-3-phosphate dehydrogenase [NAD(+)], cytoplasmic (Gpd1)
2. Gondoyl-CoA + Glycerol 3-phosphate => Coenzyme A + LysoPA(20:1(11Z)/0:0); catalyst: Glycerol-3-phosphate acyltransferase (Gpam)
3. LysoPA(20:1(11Z)/0:0) + Osbondoyl-CoA => Coenzyme A + PA(20:1(11Z)/22:5(4Z,7Z,10Z,13Z,16Z)); catalyst: 1-Acyl-sn-glycerol-3-phosphate acyltransferase (Agpat2)
4. PA(20:1(11Z)/22:5(4Z,7Z,10Z,13Z,16Z)) + Water => DG(20:1(11Z)/22:5(4Z,7Z,10Z,13Z,16Z)/0:0) + Phosphate; catalyst: Phosphatidate phosphatase (Lpin1)
5. DG(20:1(11Z)/22:5(4Z,7Z,10Z,13Z,16Z)/0:0) + Stearidonoyl-CoA => TG(20:1(11Z)/22:5(4Z,7Z,10Z,13Z,16Z)/18:4(6Z,9Z,12Z,15Z)) + Coenzyme A; catalyst: Diacylglycerol O-acyltransferase

## References
PMID 3027100, PMID 3755721, PMID 3015943, PMID 1721057, PMID 16682971, PMID 16141072, PMID 9299423, PMID 14656967, PMID 15367102, PMID 11792863, PMID 11138012, PMID 9789033